One subsystem of ic_1306 (pascalaldo/bigg_models_data), a genome-scale metabolic model of an organism or community that the file does not name: 15 reactions and 10 genes.

- 2 Undecaprenyl-diphospho-N-acetylmuramoyl-(N-acetylglucosamine)-L-ala-D-glu-meso-2,6-diaminopimeloyl-D-ala-D-ala [cytosol] → 2 Undecaprenyl diphosphate [cytosol] + two linked disacharide pentapeptide murein units (uncrosslinked, middle of chain) [periplasm] + 2 H+ [cytosol]. murein polymerizing transglycosylase, encoded by (c4166 and c1338) or (c0183 and c1338) or (c1338 and c3042).
- two linked disacharide pentapeptide murein units (uncrosslinked, middle of chain) → D-Alanine + two disacharide linked murein units, pentapeptide crosslinked tetrapeptide (A2pm->D-ala) (middle of chain) in the periplasm. murein crosslinking transpeptidase 1A:(A2pm->D-ala) (periplasm), encoded by c0102 or c0726 or c0183 or c4166.
- H2O + two disacharide linked murein units, pentapeptide crosslinked tetrapeptide (A2pm->D-ala) (middle of chain) → two disacharide linked murein units, tetrapeptide corsslinked tetrapeptide (A2pm->D-ala) (middle of chain) + D-Alanine in the periplasm. murein D,D-carboxypeptidase (murein5px4p) (periplasm) (EC 3.4.16.4), encoded by c0722 or c3939 or c0924 or c2538.
- H2O + two disacharide linked murein units, pentapeptide crosslinked tetrapeptide (A2pm->D-ala) (middle of chain) → D-Alanyl-D-alanine + two disacharide linked murein units, tripeptide crosslinked tetrapeptide (A2pm->D-ala) (middle of chain) in the periplasm. murein L,D-carboxypeptidase (murein5px4p) (periplasm) (EC 3.4.17.13), no gene assigned.
- two linked disacharide pentapeptide murein units (uncrosslinked, middle of chain) → D-Alanyl-D-alanine + two disacharide linked murein units, pentapeptide corsslinked tripeptide (A2pm->A2pm) (middle of chain) in the periplasm. murein crosslinking transpeptidase 1B:(A2pm->A2pm) (periplasm), encoded by c0183 or c4166.
- H2O + two disacharide linked murein units, pentapeptide corsslinked tripeptide (A2pm->A2pm) (middle of chain) → D-Alanyl-D-alanine + two disacharide linked murein units, tripeptide crosslinked tripeptide (A2pm->A2pm) (middle of chain) in the periplasm. murein L,D-carboxypeptidase (murein5px3p) (periplasm) (EC 3.4.17.13), no gene assigned.
- H2O + two linked disacharide pentapeptide murein units (uncrosslinked, middle of chain) → two linked disacharide pentapeptide and tetrapeptide murein units (uncrosslinked, middle of chain) + D-Alanine in the periplasm. murein D,D-carboxypeptidase (murein5p5p) (periplasm) (EC 3.4.16.4), encoded by c0722 or c3939 or c0924 or c2538.
- H2O + two linked disacharide pentapeptide and tetrapeptide murein units (uncrosslinked, middle of chain) → two linked disacharide tetrapeptide murein units (uncrosslinked, middle of chain) + D-Alanine in the periplasm. murein D,D-carboxypeptidase (murein5p4p) (periplasm) (EC 3.4.16.4), encoded by c0722 or c3939 or c0924 or c2538.
- H2O + two linked disacharide tetrapeptide murein units (uncrosslinked, middle of chain) → D-Alanine + two linked disacharide tetrapeptide and tripeptide murein units (uncrosslinked, middle of chain) in the periplasm. murein L,D-carboxypeptidase (murein4p4p) (periplasm) (EC 3.4.17.13), no gene assigned.
- H2O + two linked disacharide tetrapeptide and tripeptide murein units (uncrosslinked, middle of chain) → two linked disacharide tripeptide murein units (uncrosslinked, middle of chain) + D-Alanine in the periplasm. murein L,D-carboxypeptidase (murein4p3p) (periplasm) (EC 3.4.17.13), no gene assigned.
- H2O + two linked disacharide pentapeptide murein units (uncrosslinked, middle of chain) → D-Alanyl-D-alanine + two linked disacharide pentapeptide and tripeptide murein units (uncrosslinked, middle of chain) in the periplasm. murein L,D-carboxypeptidase (murein5p5p) (periplasm) (EC 3.4.17.13), no gene assigned.
- two linked disacharide pentapeptide and tripeptide murein units (uncrosslinked, middle of chain) + H2O → D-Alanine + two linked disacharide tetrapeptide and tripeptide murein units (uncrosslinked, middle of chain) in the periplasm. murein D,D-carboxypeptidase (murein5p3p) (periplasm) (EC 3.4.16.4), encoded by c0722 or c3939 or c0924 or c2538.
- two linked disacharide pentapeptide murein units (uncrosslinked, middle of chain) [periplasm] + Undecaprenyl-diphospho-N-acetylmuramoyl-(N-acetylglucosamine)-L-ala-D-glu-meso-2,6-diaminopimeloyl-D-ala-D-ala [cytosol] → Undecaprenyl diphosphate [cytosol] + H+ [cytosol] + three linked disacharide pentapeptide murein units (uncrosslinked, middle of chain) [periplasm]. murein polymerizing transglycosylase 2 (three linked units), encoded by (c4166 and c1338) or (c0183 and c1338) or (c1338 and c3042).
- three linked disacharide pentapeptide murein units (uncrosslinked, middle of chain) → 2 D-Alanine + three disacharide linked murein units (pentapeptide crosslinked tetrapeptide (A2pm->D-ala) tetrapeptide corsslinked tetrapeptide (A2pm->D-ala)) (middle of chain) in the periplasm. murein crosslinking transpeptidase 1A:(A2pm->D-ala) (periplasm), encoded by c0102 or c0726 or c4166 or c0183.
- H2O + three disacharide linked murein units (pentapeptide crosslinked tetrapeptide (A2pm->D-ala) tetrapeptide corsslinked tetrapeptide (A2pm->D-ala)) (middle of chain) → D-Alanine + three disacharide linked murein units (tetrapeptide crosslinked tetrapeptide (A2pm->D-ala) & tetrapeptide corsslinked tetrapeptide (A2pm->D-ala)) (middle of chain) in the periplasm. murein D,D-carboxypeptidase (murein5px4px4p) (periplasm) (EC 3.4.16.4), encoded by c0722 or c3939 or c0924 or c2538.

Subsystem: Murein Biosynthesis